Thiamine metabolism in Mycobacterium sp. (strain KMS)
Subsystem of Path2Models BMID000000141926, a genome-scale metabolic model of Mycobacterium sp. (strain KMS). It holds 11 reactions and 12 genes.
The model assigns no subsystems; reactions are grouped by the KEGG pathway of their KEGG reaction, so a group may be only a fragment of its pathway. Arrows are two-way because the pipeline did not curate directions.

- H2O + Thiamine ⇌ H(+) + 4-amino-5-hydroxymethyl-2-methylpyrimidine + 5-(2-hydroxyethyl)-4-methylthiazole in the intracellular. Thiamin hydrolase (EC 3.5.99.2), encoded by Mkms_0367. KEGG R02133.
- H(+) + ADP + 4-amino-2-methyl-5-phosphonatomethylpyrimidine(2-) ⇌ ATP + 4-amino-5-hydroxymethyl-2-methylpyrimidine in the intracellular. ATP:4-amino-5-hydroxymethyl-2-methylpyrimidine 5-phosphotransferase (EC 2.7.1.49), encoded by Mkms_0576 or MetaCyc_GH4X_580_MONOMER. KEGG R03471.
- H(+) + ADP + 4-methyl-5-(2-phosphonatooxyethyl)thiazole(2-) ⇌ ATP + 5-(2-hydroxyethyl)-4-methylthiazole in the intracellular. ATP:4-methyl-5-(2-hydroxyethyl)-thiazole 2-phosphotransferase (EC 2.7.1.50), encoded by MetaCyc_GH4X_560_MONOMER. KEGG R04448.
- 2-iminoacetate ⇌ glycine in the intracellular. glycine oxidase (EC 1.4.3.19), encoded by Mkms_0557. KEGG R07463.
- L-cysteine zwitterion + [Enzyme]-cysteine ⇌ L-alanine zwitterion + [Enzyme]-S-sulfanylcysteine in the intracellular. L-cysteine:[ThiI] sulfurtransferase (EC 2.8.1.7), encoded by Mkms_1921 or Mkms_2484. KEGG R07460.
- 2-Methyl-4-amino-5-hydroxymethylpyrimidine diphosphate + ADP ⇌ ATP + 4-amino-2-methyl-5-phosphonatomethylpyrimidine(2-) in the intracellular. ATP:4-amino-2-methyl-5-phosphomethylpyrimidine phosphotransferase (EC 2.7.4.7), encoded by Mkms_0576 or MetaCyc_GH4X_580_MONOMER. KEGG R04509.
- H(+) + 2-Methyl-4-amino-5-hydroxymethylpyrimidine diphosphate + 4-methyl-5-(2-phosphonatooxyethyl)thiazole(2-) ⇌ diphosphate(3-) + thiamine(1+) monophosphate(2-) in the intracellular. 2-methyl-4-amino-5-hydroxymethylpyrimidine-diphosphate:4-methyl-5-(2-phosphoethyl)-thiazole 2-methyl-4-aminopyridine-5-methenyltransferase (EC 2.5.1.3), encoded by Mkms_0556 or MetaCyc_GH4X_560_MONOMER. KEGG R03223.
- ATP + thiamine(1+) monophosphate(2-) ⇌ ADP + Thiamine diphosphate in the intracellular. ATP:thiamin-phosphate phosphotransferase (EC 2.7.4.16), encoded by Mkms_1978 or MetaCyc_GH4X_1991_MONOMER. KEGG R00617.
- H2O + Thiamine diphosphate ⇌ H(+) + thiamine(1+) monophosphate(2-) + phosphate in the intracellular. Thiamin diphosphate phosphohydrolase (EC 3.6.1.15), encoded by Mkms_1978. KEGG R00615.
- H(+) + pyruvate + D-glyceraldehyde 3-phosphate ⇌ CO(2) + 1-deoxy-D-xylulose 5-phosphate(2-) in the intracellular. 1-Deoxy-D-xylulose-5-phosphate pyruvate-lyase (carboxylating) (EC 2.2.1.7), encoded by Mkms_2254 or MetaCyc_GH4X_2267_MONOMER. KEGG R05636.
- 2-(2-carboxy-4-methylthiazol-5-yl)ethyl phosphate ⇌ (R,Z)- 2-(2-carboxy-4-methylthiazol-5(2H)-ylidene)ethyl phosphate in the intracellular. 2-(2-carboxy-4-methylthiazol-5-yl)ethyl phosphate isomerase (EC 5.3.99.10), no gene assigned. KEGG R09977.

Genes: Mkms_1978, MetaCyc_GH4X_1991_MONOMER, Mkms_0367, Mkms_0557, Mkms_1921, Mkms_2484, Mkms_0576, MetaCyc_GH4X_580_MONOMER, Mkms_0556, MetaCyc_GH4X_560_MONOMER, Mkms_2254, MetaCyc_GH4X_2267_MONOMER